One subsystem of Path2Models BMID000000142337, a genome-scale metabolic model of Pectobacterium carotovorum subsp. carotovorum PCC21: 2 reactions and 4 genes.
The model assigns no subsystems; reactions are grouped by the KEGG pathway of their KEGG reaction, so a group may be only a fragment of its pathway. Arrows are two-way because the pipeline did not curate directions.

reaction | equation | compartment | EC | gene rule | PMID
L-tyrosine:2-oxoglutarate aminotransferase | 2-oxoglutarate + L-tyrosine zwitterion ⇌ 3-(4-hydroxyphenyl)pyruvate + L-glutamate | intracellular | 2.6.1.1, 2.6.1.5, 2.6.1.57, 2.6.1.9 | PCC21_017500 or PCC21_021100 or PCC21_034940 | -
Prephenate:NAD+ oxidoreductase(decarboxylating) | prephenate + NAD(+) ⇌ NADH(2-) + CO(2) + 3-(4-hydroxyphenyl)pyruvate | intracellular | 1.3.1.12, 1.3.1.43, 1.3.1.52 | PCC21_031830 | -

Genes: PCC21_017500, PCC21_021100, PCC21_034940, PCC21_031830

Subsystem: Novobiocin biosynthesis